Pathway: Metabolic pathways - Bacteroides uniformis (part 5 of 6)
KEGG pathway bun01100
Organism: Bacteroides uniformis (Prokaryotes > Bacteria > Bacteroidota > Bacteroides)
Genes are placed on KEGG's reference pathway by orthology. The organism may not use every step.

[Further reactions]
L-Threonine O-3-phosphate <=> D-1-Aminopropan-2-ol O-phosphate. L-Threonine O-3-phosphate <=> D-1-Aminopropan-2-ol O-phosphate + CO2 (R06530, EC 4.1.1.81). Catalysed by threonine-phosphate decarboxylase: Bun01g_25790.
Glyoxylate <=> Glycolate. Glycolate + NAD+ <=> Glyoxylate + NADH + H+ (R00717, EC 1.1.1.29). Catalysed by glycerate dehydrogenase: Bun01g_24460.
2-Oxoglutarate <=> Succinyl-CoA. 2-Oxoglutarate + CoA + NAD+ <=> Succinyl-CoA + CO2 + NADH + H+ (R08549, EC 1.2.1.105). Catalysed by dihydrolipoyl dehydrogenase: Bun01g_07790.
D-Glutamate <=> D-Glutamine. D-Glutamine + H2O <=> D-Glutamate + Ammonia (R01579, EC 3.5.1.2). Catalysed by glutaminase: glsA.
Mandelonitrile <=> Prunasin. Prunasin + H2O <=> Mandelonitrile + D-Glucose (R02558, EC 3.2.1.21). Catalysed by beta-glucosidase: Bun01g_01090, Bun01g_02100, Bun01g_04100, Bun01g_04130, Bun01g_05040, Bun01g_05130, Bun01g_08610, Bun01g_09300, Bun01g_10200, Bun01g_10240, xloA (Bun01g_10250), Bun01g_10580, Bun01g_16400, Bun01g_17020, Bun01g_20710, Bun01g_32460, Bun01g_32470, Bun01g_36040.
Prunasin <=> Amygdalin. Prunasin + D-Glucose <=> Amygdalin + H2O (R02985, EC 3.2.1.21). Catalysed by beta-glucosidase: Bun01g_01090, Bun01g_02100, Bun01g_04100, Bun01g_04130, Bun01g_05040, Bun01g_05130, Bun01g_08610, Bun01g_09300, Bun01g_10200, Bun01g_10240, xloA, Bun01g_10580, Bun01g_16400, Bun01g_17020, Bun01g_20710, Bun01g_32460, Bun01g_32470, Bun01g_36040.
Isoquercitrin <=> Rutin. Rutin + H2O <=> Isoquercitrin + beta-L-Rhamnose (R13063, EC 3.2.1.40). Catalysed by alpha-L-rhamnosidase: Bun01g_08600, Bun01g_08910.
Quercetin <=> Isoquercitrin. Isoquercitrin + H2O <=> Quercetin + beta-D-Glucose (R13065, EC 3.2.1.21). Catalysed by beta-glucosidase: Bun01g_01090, Bun01g_02100, Bun01g_04100, Bun01g_04130, Bun01g_05040, Bun01g_05130, Bun01g_08610, Bun01g_09300, Bun01g_10200, Bun01g_10240, xloA, Bun01g_10580, Bun01g_16400, Bun01g_17020, Bun01g_20710, Bun01g_32460, Bun01g_32470, Bun01g_36040.
Glycerone phosphate <=> Methylglyoxal. Glycerone phosphate <=> Methylglyoxal + Orthophosphate (R01016, EC 4.2.3.3). Catalysed by methylglyoxal synthase: mgsA_1 (Bun01g_00060), mgsA_2 (Bun01g_18440).
D-Fructose 6-phosphate <=> D-Fructose 1,6-bisphosphate. Diphosphate + D-Fructose 6-phosphate <=> Orthophosphate + D-Fructose 1,6-bisphosphate (R00764, EC 2.7.1.90). Catalysed by diphosphate-dependent phosphofructokinase: pfp (Bun01g_21510); ATP-dependent phosphofructokinase / diphosphate-dependent phosphofructokinase: pfkA3.
D-Ribulose 5-phosphate <=> D-Ribitol 5-phosphate. D-Ribitol 5-phosphate + NADP+ <=> D-Ribulose 5-phosphate + NADPH + H+ (R01525, EC 1.1.1.405). Catalysed by ribitol-5-phosphate 2-dehydrogenase (NADP+) / D-ribitol-5-phosphate cytidylyltransferase: Bun01g_05870.
D-Ribulose 5-phosphate <=> D-Ribulose. ATP + D-Ribulose <=> ADP + D-Ribulose 5-phosphate (R01526, EC 2.7.1.16). Catalysed by L-ribulokinase: Bun01g_08140, araB (Bun01g_08200).
GTP <=> Guanosine 3'-diphosphate 5'-triphosphate. ATP + GTP <=> AMP + Guanosine 3'-diphosphate 5'-triphosphate (R00429, EC 2.7.6.5). Catalysed by GTP diphosphokinase / guanosine-3',5'-bis(diphosphate) 3'-diphosphatase: Bun01g_15310, Bun01g_28500.
Guanosine 3',5'-bis(diphosphate) <=> GDP. Guanosine 3',5'-bis(diphosphate) + H2O <=> GDP + Diphosphate (R00336, EC 3.1.7.2). Catalysed by GTP diphosphokinase / guanosine-3',5'-bis(diphosphate) 3'-diphosphatase: Bun01g_15310, Bun01g_28500.
GDP <=> GTP. GTP + Pyruvate <=> GDP + Phosphoenolpyruvate (R00430, EC 2.7.1.40). Catalysed by pyruvate kinase: Bun01g_05600.
GTP <=> 3',5'-Cyclic GMP. GTP <=> 3',5'-Cyclic GMP + Diphosphate (R00434, EC 4.6.1.1). Catalysed by adenylate cyclase: Bun01g_04180.
Guanine <=> GMP. GMP + Diphosphate <=> Guanine + 5-Phospho-alpha-D-ribose 1-diphosphate (R01229, EC 2.4.2.8). Catalysed by hypoxanthine phosphoribosyltransferase: Bun01g_16810.
Xanthine <=> Xanthosine 5'-phosphate. Xanthosine 5'-phosphate + Diphosphate <=> Xanthine + 5-Phospho-alpha-D-ribose 1-diphosphate (R02142, EC 2.4.2.8). Catalysed by hypoxanthine phosphoribosyltransferase: Bun01g_16810.
Xanthosine 5'-phosphate <=> Xanthosine. Xanthosine 5'-phosphate + H2O <=> Xanthosine + Orthophosphate (R02719, EC 3.1.3.5). Catalysed by 5'-nucleotidase: Bun01g_02790; 5'/3'-nucleotidase: surE.
Xanthosine <=> Xanthine. Xanthosine + Orthophosphate <=> Xanthine + alpha-D-Ribose 1-phosphate (R02297, EC 2.4.2.1). Catalysed by purine-nucleoside phosphorylase: Bun01g_17730.
dGTP <=> dGMP. dGTP + H2O <=> dGMP + Diphosphate (R01855, EC 3.6.1.-). Catalysed by XTP/dITP diphosphohydrolase: Bun01g_08050.
dGTP <=> Deoxyguanosine. dGTP + H2O <=> Deoxyguanosine + Triphosphate (R01856, EC 3.1.5.1). Catalysed by dGTPase: Bun01g_04340.
Deoxyguanosine <=> dGMP. dGMP + H2O <=> Deoxyguanosine + Orthophosphate (R01968, EC 3.1.3.5). Catalysed by 5'-nucleotidase: Bun01g_02790; 5'/3'-nucleotidase: surE.
Deoxyguanosine <=> Guanine. Deoxyguanosine + Orthophosphate <=> Guanine + 2-Deoxy-D-ribose 1-phosphate (R01969, EC 2.4.2.1). Catalysed by purine-nucleoside phosphorylase: Bun01g_17730.
GTP <=> dGTP. GTP + Formate <=> dGTP + CO2 + H2O (R11633, EC 1.1.98.6). Catalysed by ribonucleoside-triphosphate reductase (formate): Bun01g_29760.
Dihydrofolate <=> Folate. Dihydrofolate + NAD+ <=> Folate + NADH + H+ (R02235, EC 1.5.1.3). Catalysed by dihydrofolate reductase: Bun01g_37520.
Folate <=> Tetrahydrofolate. Tetrahydrofolate + 2 NAD+ <=> Folate + 2 NADH + 2 H+ (R00937, EC 1.5.1.3). Catalysed by dihydrofolate reductase: Bun01g_37520.
Tetrahydrofolate <=> 10-Formyltetrahydrofolate. 10-Formyltetrahydrofolate + H2O <=> Formate + Tetrahydrofolate (R00944, EC 3.5.1.10). Catalysed by formyltetrahydrofolate deformylase: purU (Bun01g_31490).
Tetrahydrofolate <=> Folinic acid. Folinic acid + L-Glutamate <=> Tetrahydrofolate + N-Formyl-L-glutamate (R03189, EC 2.1.2.5). Catalysed by glutamate formiminotransferase / 5-formyltetrahydrofolate cyclo-ligase: Bun01g_11760.
Folinic acid <=> 5,10-Methenyltetrahydrofolate. ATP + Folinic acid + H+ <=> ADP + Orthophosphate + 5,10-Methenyltetrahydrofolate (R02301, EC 6.3.3.2). Catalysed by glutamate formiminotransferase / 5-formyltetrahydrofolate cyclo-ligase: Bun01g_11760; 5-formyltetrahydrofolate cyclo-ligase: Bun01g_17170.
Tetrahydrofolate <=> 10-Formyltetrahydrofolate. L-Methionyl-tRNA + 10-Formyltetrahydrofolate <=> Tetrahydrofolate + N-Formylmethionyl-tRNA (R03940, EC 2.1.2.9). Catalysed by methionyl-tRNA formyltransferase: fmt (Bun01g_00610).
Tetrahydrofolate <=> 5,10-Methenyltetrahydrofolate. 5'-Phosphoribosylglycinamide + 5,10-Methenyltetrahydrofolate + H2O <=> 5'-Phosphoribosyl-N-formylglycinamide + Tetrahydrofolate (R04326, EC 2.1.2.2). Catalysed by phosphoribosylglycinamide formyltransferase 1: purN.
Folate <=> Tetrahydrofolate. Tetrahydrofolate + 2 NADP+ <=> Folate + 2 NADPH + 2 H+ (R00940, EC 1.5.1.3). Catalysed by dihydrofolate reductase: Bun01g_37520.
Dihydrofolate <=> Folate. Dihydrofolate + NADP+ <=> Folate + NADPH + H+ (R02236, EC 1.5.1.3). Catalysed by dihydrofolate reductase: Bun01g_37520.
L-Methionine <=> Methanethiol. O-Acetyl-L-homoserine + Methanethiol <=> L-Methionine + Acetate (R00651, EC 2.5.1.49). Catalysed by O-acetylhomoserine (thiol)-lyase: Bun01g_20150, Bun01g_36780.
AMP <=> Adenine. AMP + H2O <=> Adenine + D-Ribose 5-phosphate (R00182, EC 3.2.2.4). Catalysed by AMP nucleosidase: Bun01g_28120.
Adenosine <=> Adenine. Adenosine + Orthophosphate <=> Adenine + alpha-D-Ribose 1-phosphate (R01561, EC 2.4.2.1). Catalysed by purine-nucleoside phosphorylase: Bun01g_17730; purine-nucleoside/S-methyl-5'-thioadenosine phosphorylase / adenosine deaminase: Bun01g_16780.
AMP <=> Adenine. AMP + Diphosphate <=> Adenine + 5-Phospho-alpha-D-ribose 1-diphosphate (R00190, EC 2.4.2.7). Catalysed by adenine phosphoribosyltransferase: apt (Bun01g_08790).
ATP <=> 3',5'-Cyclic AMP. ATP <=> 3',5'-Cyclic AMP + Diphosphate (R00089, EC 4.6.1.1). Catalysed by adenylate cyclase: Bun01g_04180.
dATP <=> dADP. dATP + Pyruvate <=> dADP + Phosphoenolpyruvate (R01138, EC 2.7.1.40). Catalysed by pyruvate kinase: Bun01g_05600.
dADP <=> dAMP. ATP + dAMP <=> ADP + dADP (R01547, EC 2.7.4.3). Catalysed by adenylate kinase: adk.
dAMP <=> Deoxyadenosine. dAMP + H2O <=> Deoxyadenosine + Orthophosphate (R02088, EC 3.1.3.5). Catalysed by 5'-nucleotidase: Bun01g_02790; 5'/3'-nucleotidase: surE.
Deoxyadenosine <=> Adenine. Deoxyadenosine + Orthophosphate <=> Adenine + 2-Deoxy-D-ribose 1-phosphate (R02557, EC 2.4.2.1). Catalysed by purine-nucleoside phosphorylase: Bun01g_17730.
ATP <=> dATP. ATP + Formate <=> dATP + CO2 + H2O (R11634, EC 1.1.98.6). Catalysed by ribonucleoside-triphosphate reductase (formate): Bun01g_29760.
L-Methionine <=> L-Methionine S-oxide. L-Methionine + Thioredoxin disulfide + H2O <=> L-Methionine S-oxide + Thioredoxin (R02025, EC 1.8.4.14). Catalysed by L-methionine (R)-S-oxide reductase: Bun01g_16880.
Cob(I)yrinate a,c diamide <=> Adenosyl cobyrinate a,c diamide. Cob(I)yrinate a,c diamide + ATP <=> Adenosyl cobyrinate a,c diamide + Triphosphate (R05220, EC 2.5.1.17). Catalysed by cob(I)alamin adenosyltransferase: Bun01g_10620, Bun01g_25730.
1-(5'-Phosphoribosyl)-5-amino-4-imidazolecarboxamide <=> 5-Amino-4-imidazolecarboxyamide. 1-(5'-Phosphoribosyl)-5-amino-4-imidazolecarboxamide + Diphosphate <=> 5-Amino-4-imidazolecarboxyamide + 5-Phospho-alpha-D-ribose 1-diphosphate (R04378, EC 2.4.2.7). Catalysed by adenine phosphoribosyltransferase: apt.
Hypoxanthine <=> Deoxyinosine. Deoxyinosine + Orthophosphate <=> Hypoxanthine + 2-Deoxy-D-ribose 1-phosphate (R02748, EC 2.4.2.1). Catalysed by purine-nucleoside phosphorylase: Bun01g_17730.
IMP <=> Hypoxanthine. IMP + Diphosphate <=> Hypoxanthine + 5-Phospho-alpha-D-ribose 1-diphosphate (R01132, EC 2.4.2.8). Catalysed by hypoxanthine phosphoribosyltransferase: Bun01g_16810.
Dimethylallyl diphosphate <=> tRNA containing 6-isopentenyladenosine. Dimethylallyl diphosphate + tRNA adenine <=> Diphosphate + tRNA containing 6-isopentenyladenosine (R01122, EC 2.5.1.75). Catalysed by tRNA dimethylallyltransferase: miaA1 (Bun01g_16590), miaA2 (Bun01g_17660).
2-Oxobutanoate <=> Propanoyl-CoA. 2-Oxobutanoate + CoA <=> Propanoyl-CoA + Formate (R06987, EC 2.3.1.54). Catalysed by formate C-acetyltransferase: Bun01g_32440.
alpha-D-Glucose <=> D-Fructose (R00878, EC 5.3.1.5). Catalysed by xylose isomerase: xylA (Bun01g_27390).
D-Fructose <=> D-Fructose 6-phosphate. ATP + D-Fructose <=> ADP + D-Fructose 6-phosphate (R00760, EC 2.7.1.4). Catalysed by fructokinase: Bun01g_09220, Bun01g_18200.
D-Fructose 1-phosphate <=> Glycerone phosphate. D-Fructose 1-phosphate <=> Glycerone phosphate + D-Glyceraldehyde (R02568, EC 4.1.2.13). Catalysed by fructose-bisphosphate aldolase, class II: Bun01g_20850; fructose-bisphosphate aldolase, class I: Bun01g_18520.
alpha-D-Glucose <=> beta-D-Glucose (R01602, EC 5.1.3.3). Catalysed by aldose 1-epimerase: galM, Bun01g_08930, Bun01g_21810, Bun01g_21840, Bun01g_38400.
beta-D-Glucose <=> beta-D-Glucose 6-phosphate. ATP + beta-D-Glucose <=> ADP + beta-D-Glucose 6-phosphate (R01600, EC 2.7.1.2). Catalysed by glucokinase: Bun01g_00750, Bun01g_02820, Bun01g_15990, Bun01g_16930, Bun01g_36910.
alpha-D-Glucose <=> Dextrin. Dextrin + H2O <=> D-Glucose + Dextrin (R01791, EC 3.2.1.3). Catalysed by glucan 1,4-alpha-glucosidase: Bun01g_20760, Bun01g_28660, Bun01g_37110.
CTP <=> CMP. CTP + H2O <=> CMP + Diphosphate (R00515, EC 3.6.1.-). Catalysed by nucleoside triphosphate pyrophosphatase: Bun01g_19350.
CMP <=> Cytidine. CMP + H2O <=> Cytidine + Orthophosphate (R00511, EC 3.1.3.5). Catalysed by 5'-nucleotidase: Bun01g_02790; 5'/3'-nucleotidase: surE.
Cytidine <=> Uridine. Cytidine + H2O <=> Uridine + Ammonia (R01878, EC 3.5.4.5). Catalysed by cytidine deaminase: Bun01g_30310.
CMP <=> Cytidine. ATP + Cytidine <=> ADP + CMP (R00513, EC 2.7.1.48). Catalysed by uridine kinase: Bun01g_04900, udk (Bun01g_35540).
CMP <=> Cytidine. UTP + Cytidine <=> UDP + CMP (R00516). Catalysed by uridine kinase: Bun01g_04900, udk.
CMP <=> Cytidine. GTP + Cytidine <=> GDP + CMP (R00517, EC 2.7.1.48). Catalysed by uridine kinase: Bun01g_04900, udk.
CMP <=> Cytidine. dATP + Cytidine <=> dADP + CMP (R01548). Catalysed by uridine kinase: Bun01g_04900, udk.
CMP <=> Cytidine. dGTP + Cytidine <=> dGDP + CMP (R02091). Catalysed by uridine kinase: Bun01g_04900, udk.
CMP <=> Cytidine. dCTP + Cytidine <=> dCDP + CMP (R02371). Catalysed by uridine kinase: Bun01g_04900, udk.
CMP <=> Cytidine. dUTP + Cytidine <=> dUDP + CMP (R02372). Catalysed by uridine kinase: Bun01g_04900, udk.
CDP <=> CMP. ATP + CMP <=> ADP + CDP (R00512, EC 2.7.4.25). Catalysed by CMP/dCMP kinase: cmk (Bun01g_37640).
dUMP <=> dCMP. dCMP + H2O <=> dUMP + Ammonia (R01663, EC 3.5.4.12). Catalysed by dCMP deaminase: Bun01g_17190.
dUTP <=> UTP. UTP + Formate <=> dUTP + CO2 + H2O (R11635, EC 1.1.98.6). Catalysed by ribonucleoside-triphosphate reductase (formate): Bun01g_29760.
CTP <=> dCTP. CTP + Formate <=> dCTP + CO2 + H2O (R11636, EC 1.1.98.6). Catalysed by ribonucleoside-triphosphate reductase (formate): Bun01g_29760.
L-Lysine <=> (3S)-3,6-Diaminohexanoate (R00461, EC 5.4.3.2). Catalysed by lysine 2,3-aminomutase: Bun01g_19770.
Glutaconyl-1-CoA <=> Crotonoyl-CoA. Glutaconyl-1-CoA <=> Crotonoyl-CoA + CO2 (R03028, EC 1.3.8.6, 7.2.4.5). Catalysed by carboxybiotin decarboxylase: Bun01g_06260, Bun01g_18990, Bun01g_20880.
L-Serine <=> Dehydroalanine. L-Serine <=> Dehydroalanine + H2O (R00590, EC 4.3.1.17). Catalysed by L-serine dehydratase: Bun01g_33120.
L-Serine <=> 5,10-Methylenetetrahydromethanopterin. L-Serine + 5,6,7,8-Tetrahydromethanopterin <=> 5,10-Methylenetetrahydromethanopterin + Glycine + H2O (R09099, EC 2.1.2.1). Catalysed by glycine hydroxymethyltransferase: glyA.
Chitin <=> N-Acetyl-D-glucosamine. Chitin + H2O <=> N-Acetyl-D-glucosamine + Chitin (R01206, EC 3.2.1.14). Catalysed by chitinase: Bun01g_31790, Bun01g_37220.
N-Acetyl-D-glucosamine <=> N-Acetyl-D-mannosamine (R01207, EC 5.1.3.8). Catalysed by N-acylglucosamine 2-epimerase: Bun01g_22680.
Chitin <=> Chitobiose. Chitin + H2O <=> Chitobiose + Chitin (R02334, EC 3.2.1.14). Catalysed by chitinase: Bun01g_31790, Bun01g_37220.
Chitobiose <=> N-Acetyl-D-glucosamine. Chitobiose + H2O <=> 2 N-Acetyl-D-glucosamine (R00022, EC 3.2.1.52). Catalysed by hexosaminidase: Bun01g_00670, Bun01g_11880, Bun01g_17030, Bun01g_18850, Bun01g_33910, chb.
Hydroxyproline <=> L-1-Pyrroline-3-hydroxy-5-carboxylate. Hydroxyproline + NAD+ <=> L-1-Pyrroline-3-hydroxy-5-carboxylate + NADH + H+ (R03291, EC 1.5.1.2). Catalysed by pyrroline-5-carboxylate reductase: proC.
Hydroxyproline <=> L-1-Pyrroline-3-hydroxy-5-carboxylate. Hydroxyproline + NADP+ <=> L-1-Pyrroline-3-hydroxy-5-carboxylate + NADPH + H+ (R03293, EC 1.5.1.2). Catalysed by pyrroline-5-carboxylate reductase: proC.
alpha-D-Ribose 1-phosphate <=> D-Ribose 5-phosphate (R01057, EC 5.4.2.2). Catalysed by phosphoglucomutase: Bun01g_30420.
UMP <=> UTP. UTP + H2O <=> UMP + Diphosphate (R00662, EC 3.6.1.-). Catalysed by nucleoside triphosphate pyrophosphatase: Bun01g_19350.
UMP <=> Uridine. UMP + H2O <=> Uridine + Orthophosphate (R00963, EC 3.1.3.5). Catalysed by 5'-nucleotidase: Bun01g_02790; 5'/3'-nucleotidase: surE.
UMP <=> Uracil. UMP + Diphosphate <=> Uracil + 5-Phospho-alpha-D-ribose 1-diphosphate (R00966, EC 2.4.2.9). Catalysed by uracil phosphoribosyltransferase: upp (Bun01g_05440).
UMP <=> Uridine. UTP + Uridine <=> UDP + UMP (R00967). Catalysed by uridine kinase: Bun01g_04900, udk.
UMP <=> Uridine. GTP + Uridine <=> GDP + UMP (R00968, EC 2.7.1.48). Catalysed by uridine kinase: Bun01g_04900, udk.
UMP <=> Uridine. ITP + Uridine <=> IDP + UMP (R00970). Catalysed by uridine kinase: Bun01g_04900, udk.
UMP <=> Uridine. dGTP + Uridine <=> dGDP + UMP (R01880). Catalysed by uridine kinase: Bun01g_04900, udk.
UMP <=> Uridine. dTTP + Uridine <=> dTDP + UMP (R02097). Catalysed by uridine kinase: Bun01g_04900, udk.
UMP <=> Uridine. dCTP + Uridine <=> dCDP + UMP (R02327). Catalysed by uridine kinase: Bun01g_04900, udk.
UMP <=> Uridine. dUTP + Uridine <=> dUDP + UMP (R02332). Catalysed by uridine kinase: Bun01g_04900, udk.
Thiamin diphosphate <=> Thiamin monophosphate. Thiamin diphosphate + H2O <=> Thiamin monophosphate + Orthophosphate (R00615, EC 3.6.1.-). Catalysed by ribosome biogenesis GTPase / thiamine phosphate phosphatase: rsgA.
Thiamin diphosphate <=> Thiamin triphosphate. Thiamin diphosphate + ADP <=> Thiamin triphosphate + AMP (R11319, EC 2.7.4.3). Catalysed by adenylate kinase: adk.
1-Phosphatidyl-D-myo-inositol <=> Inositol 1-phosphate. 1-Phosphatidyl-D-myo-inositol + H2O <=> Inositol 1-phosphate + 1,2-Diacyl-sn-glycerol (R03332, EC 4.6.1.13). Catalysed by 1-phosphatidylinositol phosphodiesterase: Bun01g_00760.
Inositol 1-phosphate <=> myo-Inositol. Inositol 1-phosphate + H2O <=> myo-Inositol + Orthophosphate (R01185, EC 3.1.3.25). Catalysed by myo-inositol-1(or 4)-monophosphatase: Bun01g_05200.
Triacylated phosphatidyl-myo-inositol monomannoside <=> Triacylated phosphatidyl-myo-inositol dimannoside. GDP-D-mannose + Triacylated phosphatidyl-myo-inositol monomannoside <=> GDP + Triacylated phosphatidyl-myo-inositol dimannoside (R12041, EC 2.4.1.346). Catalysed by phosphatidyl-myo-inositol dimannoside synthase: Bun01g_39530.
Phosphatidyl-myo-inositol monomannoside <=> Phosphatidyl-myo-inositol dimannoside. GDP-D-mannose + Phosphatidyl-myo-inositol monomannoside <=> GDP + Phosphatidyl-myo-inositol dimannoside (R12040, EC 2.4.1.346). Catalysed by phosphatidyl-myo-inositol dimannoside synthase: Bun01g_39530.
2-Polyprenyl-6-methoxy-1,4-benzoquinone <=> 2-Polyprenyl-3-methyl-6-methoxy-1,4-benzoquinone. 2-Polyprenyl-6-methoxy-1,4-benzoquinone + S-Adenosyl-L-methionine <=> 2-Polyprenyl-3-methyl-6-methoxy-1,4-benzoquinone + S-Adenosyl-L-homocysteine (R08774). Catalysed by demethylmenaquinone methyltransferase / 2-methoxy-6-polyprenyl-1,4-benzoquinol methylase: menG.
Links Ubiquinol and Ubiquinone. 2 Ubiquinol + Oxygen + 4 H+ <=> 2 Ubiquinone + 2 H2O + 4 H+ (R11325, EC 7.1.1.7). Catalysed by cytochrome bd ubiquinol oxidase subunit I: Bun01g_23520; cytochrome bd ubiquinol oxidase subunit II: Bun01g_23530.
Carboxynorspermidine <=> Norspermidine. Carboxynorspermidine <=> Norspermidine + CO2 (R09082, EC 4.1.1.96). Catalysed by carboxynorspermidine decarboxylase: Bun01g_24820.
meso-2,6-Diaminoheptanedioate <=> UDP-N-acetylmuramoyl-L-alanyl-gamma-D-glutamyl-meso-2,6-diaminopimelate. ATP + UDP-N-acetylmuramoyl-L-alanyl-D-glutamate + meso-2,6-Diaminoheptanedioate <=> ADP + Orthophosphate + UDP-N-acetylmuramoyl-L-alanyl-gamma-D-glutamyl-meso-2,6-diaminopimelate (R02788, EC 6.3.2.13). Catalysed by UDP-N-acetylmuramoyl-L-alanyl-D-glutamate--2,6-diaminopimelate ligase: murE (Bun01g_04440).
UDP-N-acetylmuramoyl-L-alanyl-gamma-D-glutamyl-meso-2,6-diaminopimelate <=> UDP-N-acetylmuramoyl-L-alanyl-D-glutamyl-6-carboxy-L-lysyl-D-alanyl-D-alanine. ATP + UDP-N-acetylmuramoyl-L-alanyl-gamma-D-glutamyl-meso-2,6-diaminopimelate + D-Alanyl-D-alanine <=> ADP + Orthophosphate + UDP-N-acetylmuramoyl-L-alanyl-D-glutamyl-6-carboxy-L-lysyl-D-alanyl-D-alanine (R04617, EC 6.3.2.10). Catalysed by Alr-MurF fusion protein: Bun01g_15790; UDP-N-acetylmuramoyl-tripeptide--D-alanyl-D-alanine ligase: murF (Bun01g_03490).
UDP-N-acetylmuramoyl-L-alanyl-D-glutamyl-6-carboxy-L-lysyl-D-alanyl-D-alanine <=> Undecaprenyl-diphospho-N-acetylmuramoyl-L-alanyl-D-glutamyl-meso-2,6-diaminopimeloyl-D-alanyl-D-alanine. UDP-N-acetylmuramoyl-L-alanyl-D-glutamyl-6-carboxy-L-lysyl-D-alanyl-D-alanine + di-trans,poly-cis-Undecaprenyl phosphate <=> UMP + Undecaprenyl-diphospho-N-acetylmuramoyl-L-alanyl-D-glutamyl-meso-2,6-diaminopimeloyl-D-alanyl-D-alanine (R05630, EC 2.7.8.13). Catalysed by phospho-N-acetylmuramoyl-pentapeptide-transferase: mraY (Bun01g_04450).
Undecaprenyl-diphospho-N-acetylmuramoyl-L-alanyl-D-glutamyl-meso-2,6-diaminopimeloyl-D-alanyl-D-alanine <=> Undecaprenyl-diphospho-N-acetylmuramoyl-(N-acetylglucosamine)-L-alanyl-D-glutamyl-meso-2,6-diaminopimeloyl-D-alanyl-D-alanine. Undecaprenyl-diphospho-N-acetylmuramoyl-L-alanyl-D-glutamyl-meso-2,6-diaminopimeloyl-D-alanyl-D-alanine + UDP-N-acetyl-alpha-D-glucosamine <=> Undecaprenyl-diphospho-N-acetylmuramoyl-(N-acetylglucosamine)-L-alanyl-D-glutamyl-meso-2,6-diaminopimeloyl-D-alanyl-D-alanine + UDP (R05032, EC 2.4.1.227). Catalysed by UDP-N-acetylglucosamine--N-acetylmuramyl-(pentapeptide) pyrophosphoryl-undecaprenol N-acetylglucosamine transferase: murG (Bun01g_04480).
Sucrose <=> D-Glucose + D-Fructose. Sucrose + H2O <=> D-Fructose + D-Glucose (R00801, EC 3.2.1.20, 3.2.1.26). Catalysed by alpha-glucosidase: Bun01g_01050, Bun01g_02200, Bun01g_02280, Bun01g_02740, Bun01g_03950, Bun01g_08100, Bun01g_08280, Bun01g_08500, Bun01g_19050, Bun01g_28670; beta-fructofuranosidase: Bun01g_18140.
alpha,alpha-Trehalose <=> D-Glucose. alpha,alpha-Trehalose + H2O <=> 2 D-Glucose (R00010, EC 3.2.1.28). Catalysed by alpha,alpha-trehalase: Bun01g_27640.
UDP-glucose <=> alpha,alpha'-Trehalose 6-phosphate. UDP-glucose + alpha-D-Glucose 6-phosphate <=> UDP + alpha,alpha'-Trehalose 6-phosphate (R02737, EC 2.4.1.15). Catalysed by trehalose 6-phosphate synthase/phosphatase: Bun01g_27650.
alpha,alpha'-Trehalose 6-phosphate <=> alpha,alpha-Trehalose. alpha,alpha'-Trehalose 6-phosphate + H2O <=> alpha,alpha-Trehalose + Orthophosphate (R02778, EC 3.1.3.12). Catalysed by trehalose 6-phosphate synthase/phosphatase: Bun01g_27650.
Cellobiose <=> D-Glucose. Cellobiose + H2O <=> 2 D-Glucose (R00306, EC 3.2.1.21). Catalysed by beta-glucosidase: Bun01g_01090, Bun01g_02100, Bun01g_04100, Bun01g_04130, Bun01g_05040, Bun01g_05130, Bun01g_08610, Bun01g_09300, Bun01g_10200, Bun01g_10240, xloA, Bun01g_10580, Bun01g_16400, Bun01g_17020, Bun01g_20710, Bun01g_32460, Bun01g_32470, Bun01g_36040.
Cellobiose <=> D-Glucose 1-phosphate. Cellobiose + Orthophosphate <=> D-Glucose 1-phosphate + D-Glucose (R00952, EC 2.4.1.20). Catalysed by cellobiose phosphorylase: Bun01g_02720.
Cellulose <=> Cellodextrin. Cellulose + H2O <=> Cellulose + Cellodextrin (R11307, EC 3.2.1.4). Catalysed by endoglucanase: Bun01g_02670, Bun01g_03940, egl2 (Bun01g_06760), Bun01g_06790, Bun01g_09290, Bun01g_10540, Bun01g_18020.
Cellodextrin <=> Cellobiose. Cellodextrin + (n-2) H2O <=> (n-2) D-Glucose + Cellobiose (R02887, EC 3.2.1.21). Catalysed by beta-glucosidase: Bun01g_01090, Bun01g_02100, Bun01g_04100, Bun01g_04130, Bun01g_05040, Bun01g_05130, Bun01g_08610, Bun01g_09300, Bun01g_10200, Bun01g_10240, xloA, Bun01g_10580, Bun01g_16400, Bun01g_17020, Bun01g_20710, Bun01g_32460, Bun01g_32470, Bun01g_36040.
Cellodextrin <=> Cellobiose (R11308, EC 3.2.1.4). Catalysed by endoglucanase: Bun01g_02670, Bun01g_03940, egl2, Bun01g_06790, Bun01g_09290, Bun01g_10540, Bun01g_18020.
beta-D-Glucoside <=> D-Glucose. beta-D-Glucoside + H2O <=> D-Glucose + ROH (R03527, EC 3.2.1.21). Catalysed by beta-glucosidase: Bun01g_01090, Bun01g_02100, Bun01g_04100, Bun01g_04130, Bun01g_05040, Bun01g_05130, Bun01g_08610, Bun01g_09300, Bun01g_10200, Bun01g_10240, xloA, Bun01g_10580, Bun01g_16400, Bun01g_17020, Bun01g_20710, Bun01g_32460, Bun01g_32470, Bun01g_36040.
L-Xylulose <=> L-Xylulose 1-phosphate. ATP + L-Xylulose <=> ADP + L-Xylulose 1-phosphate (R01902, EC 2.7.1.5). Catalysed by rhamnulokinase: rhaB (Bun01g_02970).
L-Xylulose 1-phosphate <=> Glycolaldehyde. L-Xylulose 1-phosphate <=> Glycerone phosphate + Glycolaldehyde (R01785, EC 4.1.2.19). Catalysed by rhamnulose-1-phosphate aldolase: rhaD (Bun01g_02940).
L-Arabinose <=> L-Ribulose (R01761, EC 5.3.1.4). Catalysed by L-arabinose isomerase: araA (Bun01g_21770).
Phenylacetyl-CoA <=> Phenylacetic acid. Phenylacetyl-CoA + H2O <=> Phenylacetic acid + CoA (R09840, EC 3.1.2.-). Catalysed by acyl-CoA thioesterase: Bun01g_09600.
Nicotinate D-ribonucleotide <=> Nicotinate. Nicotinate D-ribonucleotide + Diphosphate + ADP + Orthophosphate <=> Nicotinate + 5-Phospho-alpha-D-ribose 1-diphosphate + ATP + H2O + H+ (R01724, EC 6.3.4.21). Catalysed by nicotinate phosphoribosyltransferase: pncB (Bun01g_25740).
Nicotinate D-ribonucleotide <=> Deamino-NAD+. Deamino-NAD+ + H2O <=> AMP + Nicotinate D-ribonucleotide (R03004, EC 3.6.1.22). Catalysed by NAD+ diphosphatase: Bun01g_30410.
Nicotinate D-ribonucleotide <=> Nicotinate D-ribonucleoside. Nicotinate D-ribonucleotide + H2O <=> Nicotinate D-ribonucleoside + Orthophosphate (R03346, EC 3.1.3.5). Catalysed by 5'-nucleotidase: Bun01g_02790; 5'/3'-nucleotidase: surE.
Nicotinate D-ribonucleoside <=> Nicotinate. Nicotinate D-ribonucleoside + Orthophosphate <=> Nicotinate + alpha-D-Ribose 1-phosphate + H+ (R02295, EC 2.4.2.1). Catalysed by purine-nucleoside phosphorylase: Bun01g_17730.
NAD+ <=> NADP+. ATP + NAD+ <=> ADP + NADP+ (R00104, EC 2.7.1.23). Catalysed by NAD+ kinase: nadK (Bun01g_01000).
NAD+ <=> Nicotinamide. NAD+ + Histone N6-acetyl-L-lysine + H2O <=> Nicotinamide + Histone-L-lysine + O-Acetyl-ADP-ribose + H+ (R10633, EC 2.3.1.286). Catalysed by NAD-dependent protein deacetylase/lipoamidase: cobB (Bun01g_05920).
NAD+ <=> Nicotinamide. NAD+ + Protein N6-acetyl-L-lysine + H2O <=> Nicotinamide + Protein lysine + O-Acetyl-ADP-ribose + H+ (R10634, EC 2.3.1.286). Catalysed by NAD-dependent protein deacetylase/lipoamidase: cobB.
dGDP <=> dGTP. dGTP + Pyruvate <=> dGDP + Phosphoenolpyruvate (R01858, EC 2.7.1.40). Catalysed by pyruvate kinase: Bun01g_05600.
dGDP <=> dGMP. ATP + dGMP <=> ADP + dGDP (R02090, EC 2.7.4.8). Catalysed by guanylate kinase: gmk.
dCDP <=> dCMP. ATP + dCMP <=> ADP + dCDP (R01665, EC 2.7.4.25). Catalysed by CMP/dCMP kinase: cmk.
1,4-beta-D-Mannan <=> D-Mannose. 1,4-beta-D-Mannan + (n-1) H2O <=> n D-Mannose (R01332, EC 3.2.1.78). Catalysed by mannan endo-1,4-beta-mannosidase: Bun01g_02490, Bun01g_02620; mannan endo-1,4-beta-mannosidase: Bun01g_02680.
L-Alanine <=> Pyruvate. L-Alanine + NAD+ + H2O <=> Pyruvate + Ammonia + NADH + H+ (R00396, EC 1.4.1.1). Catalysed by alanine dehydrogenase: Bun01g_30450.
L-Alanine <=> L-Aspartate. L-Aspartate <=> L-Alanine + CO2 (R00397, EC 4.1.1.12). Catalysed by aspartate 4-decarboxylase: Bun01g_20960.
L-Alanine <=> D-Alanine (R00401, EC 5.1.1.1). Catalysed by Alr-MurF fusion protein: Bun01g_15790.
Indole <=> L-Tryptophan. L-Tryptophan + H2O <=> Indole + Pyruvate + Ammonia (R00673, EC 4.1.99.1). Catalysed by tryptophanase: tnaA (Bun01g_21110).
Indole <=> L-Tryptophan. L-Serine + Indole <=> L-Tryptophan + H2O (R00674, EC 4.2.1.20). Catalysed by tryptophan synthase alpha chain: trpA; tryptophan synthase beta chain: trpB; tryptophan synthase beta chain: Bun01g_33260.
Pyridoxal phosphate <=> Pyridoxamine phosphate. Pyridoxamine phosphate + H2O + Oxygen <=> Pyridoxal phosphate + Ammonia + Hydrogen peroxide (R00277, EC 1.4.3.5). Catalysed by pyridoxamine 5'-phosphate oxidase: pdxH.
Pyridoxamine phosphate <=> Pyridoxamine. ATP + Pyridoxamine <=> ADP + Pyridoxamine phosphate (R02493, EC 2.7.1.35). Catalysed by pyridoxine kinase: Bun01g_19720.
2-Dehydro-3-deoxy-D-gluconate <=> (4S)-4,6-Dihydroxy-2,5-dioxohexanoate. 2-Dehydro-3-deoxy-D-gluconate + NAD+ <=> (4S)-4,6-Dihydroxy-2,5-dioxohexanoate + NADH + H+ (R01542, EC 1.1.1.127). Catalysed by 2-dehydro-3-deoxy-D-gluconate 5-dehydrogenase: kduD1 (Bun01g_38370).
O-Phospho-L-serine <=> L-Cysteine. O-Phospho-L-serine + Hydrogen sulfide <=> L-Cysteine + Orthophosphate (R07274, EC 2.5.1.47). Catalysed by cysteine synthase: Bun01g_06590, Bun01g_17830.
Thymidine <=> dTMP. ATP + Thymidine <=> ADP + dTMP (R01567, EC 2.7.1.21). Catalysed by thymidine kinase: tdk (Bun01g_14450).
dTTP <=> dTMP. dTTP + H2O <=> dTMP + Diphosphate (R11323, EC 3.6.1.-). Catalysed by nucleoside triphosphate pyrophosphatase: Bun01g_19350.
Thymidine <=> dTMP. dTMP + H2O <=> Thymidine + Orthophosphate (R01569, EC 3.1.3.5). Catalysed by 5'-nucleotidase: Bun01g_02790; 5'/3'-nucleotidase: surE.
7,8-Diaminononanoate <=> 8-Amino-7-(carboxyamino)nonanoate. 7,8-Diaminononanoate + CO2 <=> 8-Amino-7-(carboxyamino)nonanoate (R12933, EC 6.3.3.3). Catalysed by dethiobiotin synthetase: bioD.
Biotin <=> Biotinyl-5'-AMP. ATP + Biotin <=> Diphosphate + Biotinyl-5'-AMP (R01074, EC 6.3.4.15). Catalysed by BirA family transcriptional regulator, biotin operon repressor / biotin---[acetyl-CoA-carboxylase] ligase: Bun01g_14860.
Biotinyl-5'-AMP <=> Holo-[carboxylase]. Biotinyl-5'-AMP + Apo-[carboxylase] <=> AMP + Holo-[carboxylase] (R05145, EC 6.3.4.15). Catalysed by BirA family transcriptional regulator, biotin operon repressor / biotin---[acetyl-CoA-carboxylase] ligase: Bun01g_14860.
HCO3- <=> CO2. HCO3- + H+ <=> CO2 + H2O (R10092, EC 4.2.1.1). Catalysed by carbonic anhydrase: Bun01g_13610.
Starch <=> alpha-D-Glucose. Starch + H2O <=> D-Glucose + Starch (R01790, EC 3.2.1.3). Catalysed by glucan 1,4-alpha-glucosidase: Bun01g_20760, Bun01g_28660, Bun01g_37110.
Starch <=> Dextrin. Starch <=> Dextrin + Maltose (R02112, EC 3.2.1.1). Catalysed by alpha-amylase: Bun01g_17310.
Maltodextrin <=> Maltose. Maltodextrin + H2O <=> Maltose (R11262, EC 3.2.1.1). Catalysed by alpha-amylase: Bun01g_17310.
Maltose <=> D-Glucose. Maltose + H2O <=> 2 D-Glucose (R00028, EC 3.2.1.20). Catalysed by alpha-glucosidase: Bun01g_01050, Bun01g_02200, Bun01g_02280, Bun01g_02740, Bun01g_03950, Bun01g_08100, Bun01g_08280, Bun01g_08500, Bun01g_19050, Bun01g_28670.
Maltose <=> D-Glucose. Maltose + Orthophosphate <=> D-Glucose + beta-D-Glucose 1-phosphate (R01555, EC 2.4.1.8). Catalysed by maltose phosphorylase: Bun01g_19130.
Maltose <=> D-Glucose. Amylose + n D-Glucose <=> n Maltose (R05196, EC 2.4.1.25). Catalysed by 4-alpha-glucanotransferase: Bun01g_00040.
Tetrahydrobiopterin <=> 7,8-Dihydrobiopterin. Tetrahydrobiopterin + NADP+ <=> 7,8-Dihydrobiopterin + NADPH + H+ (R11765, EC 1.5.1.3). Catalysed by dihydrofolate reductase: Bun01g_37520.
Naringenin 7-O-beta-D-glucoside <=> Naringin. Naringin + H2O <=> Naringenin 7-O-beta-D-glucoside + beta-L-Rhamnose (R13064, EC 3.2.1.40). Catalysed by alpha-L-rhamnosidase: Bun01g_08600, Bun01g_08910.
Naringenin <=> Naringenin 7-O-beta-D-glucoside. Naringenin 7-O-beta-D-glucoside + H2O <=> Naringenin + beta-D-Glucose (R13081, EC 3.2.1.21). Catalysed by beta-glucosidase: Bun01g_01090, Bun01g_02100, Bun01g_04100, Bun01g_04130, Bun01g_05040, Bun01g_05130, Bun01g_08610, Bun01g_09300, Bun01g_10200, Bun01g_10240, xloA, Bun01g_10580, Bun01g_16400, Bun01g_17020, Bun01g_20710, Bun01g_32460, Bun01g_32470, Bun01g_36040.
(S)-4-Hydroxymandelonitrile <=> Dhurrin. Dhurrin + H2O <=> (S)-4-Hydroxymandelonitrile + beta-D-Glucose (R10035, EC 3.2.1.21). Catalysed by beta-glucosidase: Bun01g_01090, Bun01g_02100, Bun01g_04100, Bun01g_04130, Bun01g_05040, Bun01g_05130, Bun01g_08610, Bun01g_09300, Bun01g_10200, Bun01g_10240, xloA, Bun01g_10580, Bun01g_16400, Bun01g_17020, Bun01g_20710, Bun01g_32460, Bun01g_32470, Bun01g_36040.
N-Acylsphingosine <=> Glucosylceramide. Glucosylceramide + H2O <=> D-Glucose + N-Acylsphingosine (R01498, EC 3.2.1.45). Catalysed by glucosylceramidase: Bun01g_01940.
Galactosylceramide <=> GM4. Galactosylceramide + N-Acetylneuraminate <=> GM4 + H2O (R04018, EC 3.2.1.18). Catalysed by sialidase-1: Bun01g_17000.
L-Ribulose 5-phosphate <=> L-Ribulose. ATP + L-Ribulose <=> ADP + L-Ribulose 5-phosphate (R02439, EC 2.7.1.16). Catalysed by L-ribulokinase: Bun01g_08140, araB.
